Path2Models BMID000000142012: Folate biosynthesis
Organism: Paenibacillus sp. (strain JDR-2)
29 reactions and 27 genes.
The model assigns no subsystems; reactions are grouped by the KEGG pathway of their KEGG reaction, so a group may be only a fragment of its pathway. Arrows are two-way because the pipeline did not curate directions.

1. dihydrofolate:NAD+ oxidoreductase, EC 1.5.1.3
   H(+) + NADH(2-) + folate <-> dihydrofolate(2-) + NAD(+)  (intracellular)
   Genes: Pjdr2_2656

2. 5,6,7,8-tetrahydrofolate:NAD+ oxidoreductase, EC 1.5.1.3
   H(+) + NADH(2-) + dihydrofolate(2-) <-> (6S)-5,6,7,8-tetrahydrofolate + NAD(+)  (intracellular)
   Genes: Pjdr2_2656

3. 5,6,7,8-tetrahydrofolate:NAD+ oxidoreductase, EC 1.5.1.3
   2 H(+) + 2 NADH(2-) + folate <-> (6S)-5,6,7,8-tetrahydrofolate + 2 NAD(+)  (intracellular)
   Genes: Pjdr2_2656

4. 5,6,7,8-tetrahydrofolate:NADP+ oxidoreductase, EC 1.5.1.3
   H(+) + dihydrofolate(2-) + NADPH <-> NADP(+) + (6S)-5,6,7,8-tetrahydrofolate  (intracellular)
   Genes: Pjdr2_2656 or MetaCyc_GH5H_2742_MONOMER

5. dihydrofolate:NADP+ oxidoreductase, EC 1.5.1.3
   H(+) + NADPH + folate <-> dihydrofolate(2-) + NADP(+)  (intracellular)
   Genes: Pjdr2_2656

6. 7,8-dihydropteroate:L-glutamate ligase (ADP-forming), EC 6.3.2.12, 6.3.2.17
   H(+) + dihydrofolate(2-) + ADP + phosphate <-> ATP + L-glutamate + 7,8-dihydropteroate  (intracellular)
   Genes: Pjdr2_4428 or MetaCyc_GH5H_4526_MONOMER

7. 2-amino-4-hydroxy-6-hydroxymethyl-7,8-dihydropteridine-diphosphate:4-aminobenzoate 2-amino-4-hydroxydihydropteridine-6-methenyltransferase, EC 2.5.1.15
   2-Amino-4-hydroxy-6-hydroxymethyl-7,8-dihydropteridine diphosphate + 4-aminobenzoate <-> diphosphate(3-) + 7,8-dihydropteroate  (intracellular)
   Genes: Pjdr2_0078 or MetaCyc_GH5H_82_MONOMER

8. 2-amino-4-hydroxy-6-hydroxymethyl-7,8-dihydropteridine:4-aminobenzoate 2-amino-4-hydroxydihydropteridine-6-methenyltransferase, EC 2.5.1.15
   H2O + 7,8-dihydropteroate <-> 4-aminobenzoate + 2-amino-6-(hydroxymethyl)-7,8-dihydropteridin-4-ol  (intracellular)
   Genes: Pjdr2_0078

9. ATP:2-amino-4-hydroxy-6-hydroxymethyl-7,8-dihydropteridine 6'-pyrophosphotransferase, EC 2.7.6.3
   H(+) + 2-Amino-4-hydroxy-6-hydroxymethyl-7,8-dihydropteridine diphosphate + AMP <-> ATP + 2-amino-6-(hydroxymethyl)-7,8-dihydropteridin-4-ol  (intracellular)
   Genes: Pjdr2_0080 or MetaCyc_GH5H_84_MONOMER

10. 2-amino-4-hydroxy-6-(D-erythro-1,2,3-trihydroxypropyl)-7,8-dihydropteridine glycolaldehyde-lyase, EC 4.1.2.25
   7,8-dihydroneopterin <-> glycolaldehyde + 2-amino-6-(hydroxymethyl)-7,8-dihydropteridin-4-ol  (intracellular)
   Genes: Pjdr2_0079 or MetaCyc_GH5H_83_MONOMER

11. 4-amino-4-deoxychorismate pyruvate-lyase, EC 4.1.3.38
   H(+) + pyruvate + 4-aminobenzoate <-> 4-amino-4-deoxychorismate(1-)  (intracellular)
   Genes: Pjdr2_0077 or MetaCyc_GH5H_4438_MONOMER

12. chorismate:L-glutamine aminotransferase, EC 2.6.1.85
   chorismate(2-) + L-glutamine zwitterion <-> 4-amino-4-deoxychorismate(1-) + L-glutamate  (intracellular)
   Genes: Pjdr2_0075 or Pjdr2_0076 or MetaCyc_GH5H_80_MONOMER or MetaCyc_GH5H_3638_MONOMER

13. Tetrahydrofolyl-[Glu](n):L-glutamate gamma-ligase (ADP-forming), EC 6.3.2.17
   Tetrahydrofolyl-[Glu](n) + ATP + L-glutamate <-> Tetrahydrofolyl-[Glu](n) + ADP + phosphate  (intracellular)
   Genes: Pjdr2_4428

14. Tetrahydrofolate:L-glutamate gamma-ligase (ADP-forming), EC 6.3.2.17
   ATP + (6S)-5,6,7,8-tetrahydrofolate + L-glutamate <-> a tetrahydrofolate-glutamate + ADP + phosphate  (intracellular)
   Genes: Pjdr2_4428

15. GTP 8,9-lyase (cyclic pyranopterin monophosphate-forming), EC 4.1.99.18
   H2O + GTP <-> diphosphate(3-) + cyclic pyranopterin monophosphate hydrate  (intracellular)
   Genes: Pjdr2_1037 or Pjdr2_4612

16. R09395
   cyclic pyranopterin monophosphate hydrate + 2 a sulfur acceptor <-> Molybdopterin  (intracellular)
   Genes: Pjdr2_4613

17. R04638, EC 3.6.1.-, 3.6.1.n4
   H2O + 7,8-dihydroneopterin 3'-triphosphate(4-) <-> H(+) + diphosphate(3-) + 7,8-dihydroneopterin 3'-phosphate(2-)  (intracellular)

18. R04621, EC 3.6.1.-
   phosphate + 7,8-dihydroneopterin <-> 7,8-dihydroneopterin 3'-phosphate(2-) + H2O  (intracellular)

19. 5,6,7,8-tetrahydrofolate:NADP+ oxidoreductase, EC 1.5.1.3
   2 H(+) + 2 NADPH + folate <-> 2 NADP(+) + (6S)-5,6,7,8-tetrahydrofolate  (intracellular)
   Genes: Pjdr2_2656

20. 7-aminomethyl-7-carbaguanine:NADP+ oxidoreductase, EC 1.7.1.13
   3 H(+) + 7-cyano-7-deazaguanine + 2 NADPH <-> 7-ammoniomethyl-7-deazaguanine + 2 NADP(+)  (intracellular)
   Genes: Pjdr2_4313 or MetaCyc_GH5H_4411_MONOMER

21. GTP 8,9-hydrolase, EC 3.5.4.16
   H(+) + H2O + GTP <-> Formamidopyrimidine nucleoside triphosphate  (intracellular)
   Genes: Pjdr2_0808

22. formamidopyrimidine nucleoside triphosphate amidohydrolase, EC 3.5.4.16
   H2O + Formamidopyrimidine nucleoside triphosphate <-> 2 H(+) + formate + triaminopyrimidine triphosphate  (intracellular)
   Genes: Pjdr2_0808

23. 2,5-Diaminopyrimidine nucleoside triphosphate mutase, EC 3.5.4.16
   H(+) + triaminopyrimidine triphosphate <-> 2,5-Diamino-6-(5'-triphosphoryl-3',4'-trihydroxy-2'-oxopentyl)- amino-4-oxopyrimidine  (intracellular)
   Genes: Pjdr2_0808

24. 2-Amino-4-hydroxy-6-(erythro-1,2,3-trihydroxypropyl) dihydropteridine triphosphate hydrolase, EC 3.5.4.16
   H(+) + H2O + 7,8-dihydroneopterin 3'-triphosphate(4-) <-> 2,5-Diamino-6-(5'-triphosphoryl-3',4'-trihydroxy-2'-oxopentyl)- amino-4-oxopyrimidine  (intracellular)
   Genes: Pjdr2_0808

25. 7-carboxy-7-carbaguanine:ammonia ligase (ADP-forming), EC 6.3.4.20
   H(+) + H2O + 7-cyano-7-deazaguanine + ADP + phosphate <-> NH4(+) + ATP + 7-carboxy-7-deazaguanine  (intracellular)
   Genes: Pjdr2_4316

26. 6-carboxy-5,6,7,8-tetrahydropterin ammonia-lyase, EC 4.3.99.3
   H(+) + 6-carboxy-5,6,7,8-tetrahydropterin <-> NH4(+) + 7-carboxy-7-deazaguanine  (intracellular)
   Genes: Pjdr2_4314

27. 2-Amino-4-hydroxy-6-(erythro-1,2,3-trihydroxypropyl) dihydropteridine triphosphate phosphohydrolase (alkaline optimum), EC 3.1.3.1
   3 H2O + 7,8-dihydroneopterin 3'-triphosphate(4-) <-> 2 H(+) + 3 phosphate + 7,8-dihydroneopterin  (intracellular)
   Genes: Pjdr2_1059

28. 2-amino-4-hydroxy-6-(erythro-1,2,3-trihydroxypropyl) dihydropteridine triphosphate lyase, EC 4.2.3.12
   H(+) + triphosphate(4-) + 6-pyruvoyl-5,6,7,8-tetrahydropterin <-> H(+) + 7,8-dihydroneopterin 3'-triphosphate(4-)  (intracellular)
   Genes: Pjdr2_4315 or MetaCyc_GH5H_4413_MONOMER

29. 7,8-dihydroneopterin 3'-triphosphate acetaldehyde-lyase (6-carboxy-5,6,7,8-tetrahydropterin and triphosphate-forming), EC 4.1.2.50
   H(+) + H2O + 7,8-dihydroneopterin 3'-triphosphate(4-) <-> 2 H(+) + 6-carboxy-5,6,7,8-tetrahydropterin + triphosphate(4-) + acetaldehyde  (intracellular)
   Genes: Pjdr2_4315

Genes: Pjdr2_2656, MetaCyc_GH5H_2742_MONOMER, Pjdr2_0075, Pjdr2_0076, MetaCyc_GH5H_80_MONOMER, MetaCyc_GH5H_3638_MONOMER, Pjdr2_0077, MetaCyc_GH5H_4438_MONOMER, Pjdr2_4428, MetaCyc_GH5H_4526_MONOMER, Pjdr2_0078, MetaCyc_GH5H_82_MONOMER, Pjdr2_0080, MetaCyc_GH5H_84_MONOMER, Pjdr2_0079, MetaCyc_GH5H_83_MONOMER, Pjdr2_0808, Pjdr2_1059, Pjdr2_4315, MetaCyc_GH5H_4413_MONOMER, Pjdr2_1037, Pjdr2_4612, Pjdr2_4613, Pjdr2_4314, Pjdr2_4316, Pjdr2_4313, MetaCyc_GH5H_4411_MONOMER